2702.492 (emmamglass/bacterialvaginosis_interactions): Porphyrin and chlorophyll metabolism
Organism: Gardnerella vaginalis
9 reactions and 10 genes.
The model file names no subsystems; reactions are grouped by the subsystem or pathway that their identifiers have in BiGG, VMH, KEGG or MetaCyc, so a group may be only a fragment of its pathway.
Identifiers like fpra:CG447_11805 are KEGG genes, often of other species, which seem to stand in for this genome's matching genes.

reaction | equation | compartment | EC | gene rule | PMID
rxn07587_c: S-Adenosyl-L-Methionine:Cobalt-Precorrin-5B (C1)-Methyltransferase | S-Adenosyl-L-methionine + Cobalt-precorrin 5B <-> S-Adenosyl-homocysteine + Cobalt-precorrin 6 + H+ | cytosol | 2.1.1.195 | fpra:CG447_11805 or pth:PTH_0951 | -
rxn03514_c: S-adenosyl-L-methionine:precorrin-4 C11 methyltransferase | Precorrin 4 + S-Adenosyl-L-methionine <-> Precorrin 5 + S-Adenosyl-homocysteine + H+ | cytosol | 2.1.1.133 | metz:METMT2_0447 | -
rxn30072_c: Precorrin-4 C11-Methyltransferase | Cobalt-precorrin 4 + S-Adenosyl-L-methionine <-> Cobalt-precorrin 5 + S-Adenosyl-homocysteine | cytosol | 2.1.1.133 | metz:METMT2_0447 | -
rxn32318_c: Coproporphyrinogen-Iii:S-Adenosyl-L-Methionine Oxidoreductase(Decarboxylating) | CoproporphyrinogenIII + 2 S-Adenosyl-L-methionine <-> 2 L-Methionine + ProtoporphyrinogenIX + 2 5'-Deoxyadenosine + 2 CO2 | cytosol | 1.3.98.3, 1.3.99.22 | sth:STH483 | -
rxn38539_c: Magnesium-protoporphyrin IX chelatase | Mg + Protoporphyrin + H2O + ATP <-> Mg-protoporphyrin IX + ADP + Phosphate + 3 H+ | cytosol | 6.6.1.1 | ssan:NX02_18490 or mka:MK0192 | -
rxn38136_c: (S)-4-Amino-5-oxopentanoate 4,5-aminomutase | L-Glutamate1-semialdehyde <-> 5-Aminolevulinate | cytosol | 5.4.3.8 | ckp:ckrop_1905 | -
rxn37661_c: Anaerobic Cobalt Chelatase | Co2+ + Sirohydrochlorin <-> Cobalt-precorrin 2 + 2 H+ | cytosol | 4.99.1.3 | kal:KALB_1452 | -
rxn03150_c: alpha-ribazole 5-phosphate phosphatase | alpha-Ribazole 5'-phosphate + H2O -> alpha-Ribazole + Phosphate | cytosol | 3.1.3.73 | cjk:jk0669 | -
rxn03540_c: adenosylcobyric acid synthase (glutamine-hydrolysing) | Adenosyl cobyrinate diamide + 4 H2O + 4 ATP + 4 L-Glutamine <-> Adenosylcobyric acid + 4 ADP + 4 Phosphate + 4 L-Glutamate + 4 H+ | cytosol | 6.3.5.10 | dho:Dia5BBH33_09520 | -

Genes: fpra:CG447_11805, pth:PTH_0951, sth:STH483, ssan:NX02_18490, mka:MK0192, ckp:ckrop_1905, kal:KALB_1452, cjk:jk0669, dho:Dia5BBH33_09520, metz:METMT2_0447